One subsystem of Path2Models BMID000000140274, a genome-scale metabolic model of Dehalococcoides sp. (strain VS): 4 reactions and 1 gene.
The model assigns no subsystems; reactions are grouped by the KEGG pathway of their KEGG reaction, so a group may be only a fragment of its pathway. Arrows are two-way because the pipeline did not curate directions.

1. N-Formylanthranilate amidohydrolase, EC 3.5.1.9
   H2O + N-formylanthranilate <-> H(+) + anthranilate + formate  (intracellular)
   Genes: DhcVS_581

2. N-Formyl-L-kynurenine amidohydrolase, EC 3.5.1.9
   H(+) + L-kynurenine zwitterion + formate <-> N-formyl-L-kynurenine zwitterion + H2O  (intracellular)
   Genes: DhcVS_581

3. Aryl-formylamine amidohydrolase, EC 3.5.1.9
   H2O + 5-hydroxy-N-formylkynurenine <-> H(+) + 5-hydroxy-L-kynurenine + formate  (intracellular)
   Genes: DhcVS_581

4. R04293
   H2O + quinolinate(2-) <-> cis,cis-2-amino-3-(3-oxoprop-1-enyl)but-2-enedioate  (intracellular)

Subsystem: Tryptophan metabolism